AGORA2 Carnobacterium maltaromaticum DSM 20722: Peptide metabolism
Organism: Carnobacterium maltaromaticum DSM 20722
18 reactions and 3 genes.

- L-alanyl-L-aspartate + H2O <-> L-alanine + L-aspartate in the cytosol. Hydrolysis of L-alanyl-L-aspartate (EC 3.4.11.23), encoded by (IV75_RS10980 or IV75_RS06860) or IV75_RS09970.
- L-alanyl-L-glutamine + H2O <-> L-alanine + L-glutamine in the cytosol. Hydrolysis of L-alanyl-L-glutamine (EC 3.4.11.23), encoded by (IV75_RS06860 or IV75_RS10980) or IV75_RS09970.
- L-alanyl-L-glutamate + H2O <-> L-alanine + L-glutamate in the cytosol. Hydrolysis of L-alanyl-L-glutamate (EC 3.4.11.23), encoded by (IV75_RS06860 or IV75_RS10980) or IV75_RS09970.
- L-alanylglycine + H2O <-> L-alanine + Glycine in the cytosol. Hydrolysis of L-alanylglycine (EC 3.4.11.23), encoded by (IV75_RS10980 or IV75_RS06860) or IV75_RS09970.
- L-alanyl-L-histidine + H2O <-> L-alanine + L-histidine in the cytosol. Hydrolysis of L-alanyl-L-histidine (EC 3.4.11.23), encoded by (IV75_RS10980 or IV75_RS06860) or IV75_RS09970.
- L-alanyl-L-leucine + H2O <-> L-alanine + L-leucine in the cytosol. Hydrolysis of L-alanyl-L-leucine (EC 3.4.11.23), encoded by (IV75_RS10980 or IV75_RS06860) or IV75_RS09970.
- L-alanyl-L-threonine + H2O <-> L-alanine + L-threonine in the cytosol. Hydrolysis of L-alanyl-L-threonine (EC 3.4.11.23), encoded by (IV75_RS06860 or IV75_RS10980) or IV75_RS09970.
- H2O + L-methionyl-L-alanine <-> L-alanine + L-methionine in the cytosol. Hydrolysis of L-methionyl-L-alanine (EC 3.4.11.23), encoded by (IV75_RS06860 or IV75_RS10980) or IV75_RS09970.
- Glycyl-L-methionine + H2O <-> Glycine + L-methionine in the cytosol. Hydrolysis of Glycyl-L-methionine (EC 3.4.11.23), encoded by (IV75_RS06860 or IV75_RS10980) or IV75_RS09970.
- Glycyl-L-asparagine + H2O <-> L-asparagine + Glycine in the cytosol. Hydrolysis of Glycyl-L-asparagine (EC 3.4.11.23), encoded by (IV75_RS06860 or IV75_RS10980) or IV75_RS09970.
- Glycyl-L-aspartate + H2O <-> L-aspartate + Glycine in the cytosol. Hydrolysis of Glycyl-L-aspartate (EC 3.4.11.23), encoded by (IV75_RS10980 or IV75_RS06860) or IV75_RS09970.
- Glycyl-L-glutamine + H2O <-> L-glutamine + Glycine in the cytosol. Hydrolysis of Glycyl-L-glutamine (EC 3.4.11.23), encoded by (IV75_RS06860 or IV75_RS10980) or IV75_RS09970.
- Glycyl-L-glutamate + H2O <-> L-glutamate + Glycine in the cytosol. Hydrolysis of Glycyl-L-glutamate (EC 3.4.11.23), encoded by (IV75_RS06860 or IV75_RS10980) or IV75_RS09970.
- Glycylleucine + H2O <-> Glycine + L-leucine in the cytosol. Hydrolysis of Glycylleucine (EC 3.4.11.2), encoded by (IV75_RS10980 or IV75_RS06860) or IV75_RS09970.
- Glycylphenylalanine + H2O <-> Glycine + L-phenylalanine in the cytosol. Hydrolysis of Glycylphenylalanine (EC 3.4.11.2), encoded by (IV75_RS10980 or IV75_RS06860) or IV75_RS09970.
- Glycylproline + H2O <-> Glycine + L-proline in the cytosol. Hydrolysis of Prolylglycine (EC 3.4.13.18), encoded by (IV75_RS10980 or IV75_RS06860) or IV75_RS09970.
- Glycyl-L-tyrosine + H2O <-> Glycine + L-tyrosine in the cytosol. Hydrolysis of Glycyl-L-tyrosine (EC 3.4.11.23), encoded by (IV75_RS10980 or IV75_RS06860) or IV75_RS09970.
- Gly-Cys + H2O -> L-cysteine + Glycine in the cytosol. Gly-Cys aminopeptidase, encoded by (IV75_RS10980 or IV75_RS06860) or IV75_RS09970.